Taurine and hypotaurine metabolism in Escherichia coli FRIK523
Subsystem of AGORA2 Escherichia coli FRIK523, a genome-scale metabolic model of Escherichia coli FRIK523, version 2.01. It holds 3 reactions and 7 genes.

1. 3-Sulfoalanine Carboxy-Lyase (LCYSTCBOXL), EC 4.1.1.15, 4.1.1.29
   L-cysteate(1-) + H+ -> CO2 + Taurine  (cytosol)
   Genes: WP_001295380.1 or WP_000978640.1
   Rhea 25224; KEGG R01682; MetaNetX MNXR101032

2. L-arginine:taurine amidinotransferase (TAUAT)
   L-arginine + Taurine <-> Ornithine + Taurocyamine  (cytosol)
   Genes: BC86_RS18595 or BC86_RS29230 or BC86_RS06235 or BC86_RS26345

3. Hypotaurine:NAD+ Oxidoreductase (r0381)
   H2O + Hypotaurine + NAD+ <-> H+ + NADH + Taurine  (cytosol)
   Genes: WP_000160811.1
   MetaNetX MNXR105333